MEint1719 (celawson87/reverseEcology): Pantothenate and CoA biosynthesis
Organism: an organism or community that the file does not name
10 reactions and 7 genes.
The model file names no subsystems; reactions are grouped by the subsystem or pathway that their identifiers have in BiGG, VMH, KEGG or MetaCyc, so a group may be only a fragment of its pathway.

reaction | equation | compartment | EC | gene rule | PMID
ATP:pantothenate 4'-phosphotransferase | ATP + PAN ⇌ ADP + 4-phosphopantothenate | cytosol | 2.7.1.33 | MEint1719_CDS_1089 | -
phosphopantothenate-cysteine ligase | CTP + L-Cysteine + 4-phosphopantothenate → PPi + CMP + (R)-4'-Phosphopantothenoyl-L-cysteine | cytosol | 6.3.2.5 | MEint1719_CDS_499 | -
N-[(R)-4'-Phosphopantothenoyl]-L-cysteine carboxy-lyase | H+ + (R)-4'-Phosphopantothenoyl-L-cysteine → CO2 + Phosphopantetheine | cytosol | 4.1.1.36 | MEint1719_CDS_499 and MEint1719_CDS_499 | -
ATP:pantetheine-4'-phosphate adenylyltransferase | ATP + Phosphopantetheine ⇌ PPi + Dephospho-CoA | cytosol | 2.7.7.3 | MEint1719_CDS_1280 | -
ATP:dephospho-CoA 3'-phosphotransferase | ATP + Dephospho-CoA → ADP + CoA | cytosol | 2.7.1.24 | MEint1719_CDS_1709 | -
4 Phosphopantothenate L cysteine ligase | ATP + L-Cysteine + 4-phosphopantothenate → PPi + AMP + (R)-4'-Phosphopantothenoyl-L-cysteine | cytosol | 6.3.2.5, 6.3.2.51 | MEint1719_CDS_499 | -
2,3-Dihydroxy-3-methylbutanoate:NADP+ oxidoreductase (isomerizing) | NADPH + H+ + ALCTT ⇌ NADP + 2,3-Dihydroxy-isovalerate | cytosol | 1.1.1.86 | MEint1719_CDS_596 | -
2,3-Dihydroxy-3-methylbutanoate hydro-lyase | 2,3-Dihydroxy-isovalerate → H2O + 3-Methyl-2-oxobutanoate | cytosol | 4.2.1.9 | MEint1719_CDS_604 | -
5,10-Methylenetetrahydrofolate:3-methyl-2-oxobutanoate | H2O + 3-Methyl-2-oxobutanoate + 5-10-Methylenetetrahydrofolate ⇌ Tetrahydrofolate + 2-Dehydropantoate | cytosol | 2.1.2.11 | MEint1719_CDS_1632 | -
Pantoate NADP 2 oxidoreductase | NADP + Pantoate ⇌ NADPH + H+ + 2-Dehydropantoate | cytosol | 1.1.1.169 | MEint1719_CDS_596 | -

Genes: MEint1719_CDS_1709, MEint1719_CDS_499, MEint1719_CDS_604, MEint1719_CDS_1089, MEint1719_CDS_596, MEint1719_CDS_1632, MEint1719_CDS_1280